Aminoacyl-tRNA biosynthesis in Sodalis glossinidius (strain morsitans)
Subsystem of Path2Models BMID000000141253, a genome-scale metabolic model of Sodalis glossinidius (strain morsitans). It holds 22 reactions and 24 genes.
The model assigns no subsystems; reactions are grouped by the KEGG pathway of their KEGG reaction, so a group may be only a fragment of its pathway. Arrows are two-way because the pipeline did not curate directions.

1. 10-Formyltetrahydrofolate:L-methionyl-tRNA N-formyltransferase, EC 2.1.2.9
   (6S)-5,6,7,8-tetrahydrofolate + N-formylmethionyl-tRNA(fMet) <-> 10-formyltetrahydrofolate(2-) + Met-tRNA(Met)  (intracellular)
   Genes: SG2247

2. L-Methionine:tRNAMet ligase (AMP-forming), EC 6.1.1.10
   H(+) + diphosphate(3-) + AMP + Met-tRNA(Met) <-> ATP + L-methionine zwitterion + tRNA(Met)  (intracellular)
   Genes: SG0970

3. L-glutamate:tRNA(Glu) ligase (AMP-forming), EC 6.1.1.17, 6.1.1.24
   ATP + L-glutamate + tRNA(Glu) <-> diphosphate(3-) + AMP + L-glutamyl-tRNA(Glu)  (intracellular)
   Genes: SG1676

4. L-Isoleucine:tRNA(Ile) ligase (AMP-forming), EC 6.1.1.5
   H(+) + diphosphate(3-) + AMP + L-isoleucyl-tRNA(Ile) <-> L-isoleucine zwitterion + ATP + tRNA(Ile)  (intracellular)
   Genes: SG0414

5. L-Asparagine:tRNA(Asn) ligase (AMP-forming), EC 6.1.1.22
   H(+) + diphosphate(3-) + AMP + Asn-tRNA(Asn) <-> L-asparagine zwitterion + ATP + tRNA(Asn)  (intracellular)
   Genes: SG1015

6. L-Histidine:tRNA(His) ligase (AMP-forming), EC 6.1.1.21
   H(+) + diphosphate(3-) + AMP + L-histidyl-tRNA(His) <-> L-histidine zwitterion + ATP + tRNA(His)  (intracellular)
   Genes: SG1759

7. L-Phenylalanine:tRNA(Ala) ligase (AMP-forming), EC 6.1.1.20
   H(+) + diphosphate(3-) + AMP + L-phenylalanyl-tRNA(Phe) <-> ATP + tRNA(Phe) + L-phenylalanine  (intracellular)
   Genes: SG1422 or SG1423

8. L-Arginine:tRNA(Arg) ligase (AMP-forming), EC 6.1.1.19
   2 H(+) + diphosphate(3-) + AMP + Arg-tRNA(Arg) <-> ATP + L-argininium(1+) + tRNA(Arg)  (intracellular)
   Genes: SG1248

9. L-Glutamine:tRNA(Gln) ligase (AMP-forming), EC 6.1.1.18
   H(+) + diphosphate(3-) + AMP + Gln-tRNA(Gln) <-> ATP + L-glutamine zwitterion + tRNA(Gln)  (intracellular)
   Genes: SG0860

10. L-Cysteine:tRNA(Cys) ligase (AMP-forming), EC 6.1.1.16
   H(+) + ATP + L-cysteine zwitterion + tRNA(Cys) <-> diphosphate(3-) + AMP + L-cysteinyl-tRNA(Cys)  (intracellular)
   Genes: SG0705

11. glycine:tRNA(Gly) ligase (AMP-forming), EC 6.1.1.14
   H(+) + diphosphate(3-) + AMP + glycyl-tRNA(Gly) <-> glycine + ATP + tRNA(Gly)  (intracellular)
   Genes: SG0011 or SG0012

12. L-Aspartate:tRNA(Asp) ligase (AMP-forming), EC 6.1.1.12, 6.1.1.23
   ATP + L-aspartate(1-) + tRNA(Asp) <-> diphosphate(3-) + AMP + L-aspartyl-tRNA(Asn)  (intracellular)
   Genes: SG1257

13. L-Serine:tRNA(Ser) ligase (AMP-forming), EC 6.1.1.11
   H(+) + diphosphate(3-) + AMP + L-seryl-tRNA(Ser) <-> ATP + L-serine + tRNA(Ser)  (intracellular)
   Genes: SG1111

14. L-serine:tRNASec ligase (AMP-forming), EC 6.1.1.11
   H(+) + ATP + L-serine + tRNA(Sec) <-> diphosphate(3-) + AMP + L-seryl-tRNA(Sec)  (intracellular)
   Genes: SG1111

15. L-Valine:tRNAVal ligase (AMP-forming), EC 6.1.1.9
   H(+) + diphosphate(3-) + AMP + L-valyl-tRNA(Val) <-> L-valine zwitterion + ATP + tRNA(Val)  (intracellular)
   Genes: SG2111

16. L-Alanine:tRNA(Ala) ligase (AMP-forming), EC 6.1.1.7
   H(+) + diphosphate(3-) + AMP + Ala-tRNA(Ala) <-> ATP + L-alanine zwitterion + tRNA(Ala)  (intracellular)
   Genes: SG0538

17. L-Lysine:tRNALys ligase (AMP-forming), EC 6.1.1.6
   H(+) + ATP + L-lysinium(1+) + MNXM95609 <-> diphosphate(3-) + AMP + L-lysyl-tRNA(Lys)  (intracellular)
   Genes: SG0310 or SG1989

18. L-Leucine:tRNA(Leu) ligase (AMP-forming), EC 6.1.1.4
   H(+) + diphosphate(3-) + AMP + Leu-tRNA(Leu) <-> L-leucine zwitterion + ATP + tRNA(Leu)  (intracellular)
   Genes: SG0803

19. L-Threonine:tRNA(Thr) ligase (AMP-forming), EC 6.1.1.3
   H(+) + diphosphate(3-) + AMP + L-threonyl-tRNA(Thr) <-> L-threonine zwitterion + ATP + tRNA(Thr)  (intracellular)
   Genes: SG1419

20. L-Tryptophan -tRNA(Trp) ligase (AMP-forming), EC 6.1.1.2
   H(+) + diphosphate(3-) + AMP + L-tryptophyl-tRNA(Trp) <-> ATP + tRNA(Trp) + L-tryptophan zwitterion  (intracellular)
   Genes: SG2304

21. L-Tyrosine:tRNA(Tyr) ligase (AMP-forming), EC 6.1.1.1
   H(+) + diphosphate(3-) + AMP + L-tyrosyl-tRNA(Tyr) <-> ATP + L-tyrosine zwitterion + tRNA(Tyr)  (intracellular)
   Genes: SG1448

22. L-proline:tRNA(Pro) ligase (AMP-forming), EC 6.1.1.15
   H(+) + diphosphate(3-) + AMP + L-prolyl-tRNA(Pro) <-> L-proline + ATP + tRNA(Pro)  (intracellular)
   Genes: SG1920